Murein Recycling in Escherichia coli (genome 562.61705)
Subsystem of BiGGr 562_61705, a genome-scale metabolic model of Escherichia coli (genome 562.61705). It holds 5 reactions and 5 genes.
The model file names no subsystems; reactions are grouped by the subsystem or pathway that their identifiers have in BiGG, VMH, KEGG or MetaCyc, so a group may be only a fragment of its pathway.

- N-acetyl-D-glucosamine + ATP(4-) → N-acetyl-D-glucosamine 6-phosphate(2-) + ADP(3-) + hydron in the cytosol. N-acetylglucosamine kinase (EC 2.7.1.59), encoded by FDFLGJJA_01774.
- L-alanyl-D-glutamate(1-) ⇌ L-alanyl-L-glutamate(1-) in the cytosol. L-alanyl-gamma-glutamate epimerase (EC 5.1.1.20), encoded by FDFLGJJA_02124.
- L-alanyl-L-glutamate(1-) + water → L-alanine + L-glutamate(1-) in the cytosol. L-alanyl-gamma-L-glutamate peptidase (EC 3.4.13.18), encoded by FDFLGJJA_00958.
- 1,6-anhydro-N-acetyl-beta-muramate + ATP(4-) + water → N-acetyl-beta-muramate 6-phosphate + ADP(3-) + hydron in the cytosol. 1,6-anhydrous-N-Acetylmuramate kinase, encoded by FDFLGJJA_02367.
- D-alanyl-D-alanine zwitterion + water → 2 D-alanine in the cytosol. D-alanine-D-alanine dipeptidase (EC 3.4.13.22), encoded by GAP.

Genes: FDFLGJJA_01774, FDFLGJJA_02124, FDFLGJJA_00958, FDFLGJJA_02367, GAP